Transport in Lachnospira multipara ATCC 19207
Subsystem of EMBL GEMs Lachnospira multipara ATCC 19207, a genome-scale metabolic model of Lachnospira multipara ATCC 19207. It holds 43 reactions and 37 genes.
The model file names no subsystems; reactions are grouped by the subsystem or pathway that their identifiers have in BiGG, VMH, KEGG or MetaCyc, so a group may be only a fragment of its pathway.

1. 2  hydroxymethyl phenol transport inout via proton symport (2HXMPt6)
   H+ [extracellular space] + 2 Hydroxymethyl phenol [extracellular space] ⇌ H+ [cytosol] + 2 Hydroxymethyl phenol [cytosol]

2. 2 Phosphoglycolate transport inout via proton symport (2PGLYCt6)
   H+ [extracellular space] + 2-Phosphoglycolate [extracellular space] ⇌ 2-Phosphoglycolate [cytosol] + H+ [cytosol]

3. 5 Methylthio D ribose transport inout via proton symport (5MTRt2)
   5-Methylthio-D-ribose [extracellular space] + H+ [extracellular space] ⇌ 5-Methylthio-D-ribose [cytosol] + H+ [cytosol]

4. L arabinitol transport via passive diffusion (ABTt_1)
   L Arabinitol [extracellular space] ⇌ L Arabinitol [cytosol]

5. 4 aminobenzoate extracellular to cytosol (ABZtex)
   4-Aminobenzoate [extracellular space] ⇌ 4-Aminobenzoate [cytosol]

6. L-arabinose transport via proton symport (ARBt2r)
   L-Arabinose [extracellular space] + H+ [extracellular space] ⇌ L-Arabinose [cytosol] + H+ [cytosol]
   Genes: WP_027431064.1

7. L aspartate reversible transport via proton symport (ASPt2r)
   L-Aspartate [extracellular space] + H+ [extracellular space] ⇌ L-Aspartate [cytosol] + H+ [cytosol]
   Genes: WP_034245041.1

8. Cadmium transport out via ABC system (CD2abc1), EC 3.6.3.46
   ATP [cytosol] + Cadmium [cytosol] + H2O [cytosol] → ADP [cytosol] + H+ [cytosol] + Phosphate [cytosol] + Cadmium [extracellular space]
   Genes: WP_027431596.1

9. Cadminum transport out via antiport (CD2t4)
   Cadmium [cytosol] + H+ [extracellular space] + Potassium [extracellular space] → H+ [cytosol] + Potassium [cytosol] + Cadmium [extracellular space]
   Genes: WP_027430213.1

10. Cobalt transport via ABC system (COabc)
   ATP [cytosol] + H2O [cytosol] + Co2+ [extracellular space] → ADP [cytosol] + Co2+ [cytosol] + H+ [cytosol] + Phosphate [cytosol]
   Genes: WP_027430820.1 and WP_027430821.1 and WP_027430822.1

11. Copper export via ATPase (Cut1), EC 3.6.3.4
   ATP [cytosol] + Cu2+ [cytosol] + H2O [cytosol] → ADP [cytosol] + H+ [cytosol] + Phosphate [cytosol] + Cu2+ [extracellular space]
   Genes: WP_027430309.1

12. Dextrin transport in via proton symport (DEXTRINt2)
   H+ [extracellular space] + Dextrin [extracellular space] → H+ [cytosol] + Dextrin [cytosol]

13. Dipeptide transport via ABC system  cgly (DIPEPabc15)
   ATP [cytosol] + H2O [cytosol] + Cys-Gly [extracellular space] → ADP [cytosol] + Cys-Gly [cytosol] + H+ [cytosol] + Phosphate [cytosol]
   Genes: WP_027430814.1 and WP_027430815.1 and WP_027430816.1 and WP_081669407.1

14. Iron (II) transport via ABC system (FE2abc)
   ATP [cytosol] + H2O [cytosol] + Fe2+ [extracellular space] → ADP [cytosol] + Fe2+ [cytosol] + H+ [cytosol] + Phosphate [cytosol]
   Genes: WP_027430372.1 or WP_027430759.1 or WP_081669371.1 or (WP_027430371.1 and WP_027430372.1)

15. Formate transport in via proton symport (FORt2)
   Formate [extracellular space] + H+ [extracellular space] → Formate [cytosol] + H+ [cytosol]
   Genes: WP_027431264.1

16. D-fructose transport via PEP:Pyr PTS (FRUpts)
   Phosphoenolpyruvate [cytosol] + D-Fructose [extracellular space] → D-Fructose 1-phosphate [cytosol] + Pyruvate [cytosol]
   Genes: WP_027431271.1 or (WP_027431271.1 and WP_027431272.1 and WP_027431279.1)

17. Galactitol transport via PEP:Pyr PTS (GALTpts)
   Phosphoenolpyruvate [cytosol] + Galactitol [extracellular space] → Galactitol 1-phosphate [cytosol] + Pyruvate [cytosol]

18. D-gluconate transport via proton symport, reversible (GLCNt2r)
   D-Gluconate [extracellular space] + H+ [extracellular space] ⇌ D-Gluconate [cytosol] + H+ [cytosol]
   Genes: WP_027430555.1

19. D-glucose transport via PEP:Pyr PTS (GLCpts)
   Phosphoenolpyruvate [cytosol] + D-Glucose [extracellular space] → D-Glucose 6-phosphate [cytosol] + Pyruvate [cytosol]
   Genes: WP_027431272.1 and WP_027431279.1 and WP_027431436.1

20. L-glutamine transport via ABC system (GLNabc), EC 3.6.3.21
   ATP [cytosol] + H2O [cytosol] + L-Glutamine [extracellular space] → ADP [cytosol] + L-Glutamine [cytosol] + H+ [cytosol] + Phosphate [cytosol]
   Genes: WP_027432060.1 and WP_027432061.1 and WP_027432062.1 and WP_027432063.1

21. L-glutamate transport via ABC system (GLUabc), EC 3.6.3.21
   ATP [cytosol] + H2O [cytosol] + L-Glutamate [extracellular space] → ADP [cytosol] + L-Glutamate [cytosol] + H+ [cytosol] + Phosphate [cytosol]
   Genes: WP_027430322.1 and WP_027430323.1

22. L glutamate transport via proton symport  reversible (GLUt2r)
   L-Glutamate [extracellular space] + H+ [extracellular space] ⇌ L-Glutamate [cytosol] + H+ [cytosol]
   Genes: WP_034245041.1

23. Na+/glutamate symport (GLUt4)
   L-Glutamate [extracellular space] + Sodium [extracellular space] → L-Glutamate [cytosol] + Sodium [cytosol]
   Genes: WP_034245041.1

24. Hexadecanoate transport via proton symport (HDCAt2pp)
   H+ [periplasm] + Hexadecanoate (n-C16:0) [periplasm] → H+ [cytosol] + Hexadecanoate (n-C16:0) [cytosol]
   Genes: WP_027431043.1

25. Ydroxyphenylacetate transport in via proton symporter (HPACt2r)
   H+ [extracellular space] + 4-Hydroxyphenylacetate [extracellular space] ⇌ H+ [cytosol] + 4-Hydroxyphenylacetate [cytosol]

26. Hydroquinone transport inout via proton symport (HQNt6)
   H+ [extracellular space] + Hydroquinone [extracellular space] ⇌ H+ [cytosol] + Hydroquinone [cytosol]

27. Potassium transport via uniport (facilitated diffusion) (Kt1)
   Potassium [extracellular space] → Potassium [cytosol]
   Genes: WP_081669381.1

28. Maltotriose transport via ABC system (MALTTRabc), EC 3.6.3
   ATP [cytosol] + H2O [cytosol] + Maltotriose [extracellular space] → ADP [cytosol] + H+ [cytosol] + Maltotriose [cytosol] + Phosphate [cytosol]

29. Magnesium transport via ABC system (MG2abc), EC 3.6.3.2
   ATP [cytosol] + H2O [cytosol] + Magnesium [extracellular space] → ADP [cytosol] + H+ [cytosol] + Magnesium [cytosol] + Phosphate [cytosol]
   Genes: WP_027430256.1

30. Magnesium transport in/out via permease (no H+) (MGt5)
   Magnesium [extracellular space] → Magnesium [cytosol]
   Genes: WP_027430951.1

31. O-antigen unit (O5) translocase (OAO5t3pp)
   H+ [periplasm] + Undecaprenyl diphosphate galactose-rhamnose-mannose-abequose-acetyl [cytosol] → H+ [cytosol] + Undecaprenyl diphosphate galactose-rhamnose-mannose-abequose-acetyl [periplasm]

32. O-antigen unit (O5) translocase (OAO5t3ex)
   Undecaprenyl diphosphate galactose-rhamnose-mannose-abequose-acetyl [periplasm] → Undecaprenyl diphosphate galactose-rhamnose-mannose-abequose-acetyl [extracellular space]

33. Phosphate transport in/out via three Na+ symporter (PIt7)
   3 Sodium [extracellular space] + Phosphate [extracellular space] → 3 Sodium [cytosol] + Phosphate [cytosol]
   Genes: WP_027430106.1

34. Riboflavin transport in via proton symport (RIBFLVt2)
   H+ [extracellular space] + Riboflavin [extracellular space] → H+ [cytosol] + Riboflavin [cytosol]
   Genes: WP_027430559.1

35. L-rhamnose transport (ATP-dependent) (RMNabc)
   ATP [cytosol] + H2O [cytosol] + L-Rhamnose [extracellular space] → ADP [cytosol] + H+ [cytosol] + Phosphate [cytosol] + L-Rhamnose [cytosol]

36. Sulfate transport in via proton symport (SO4t2)
   H+ [extracellular space] + Sulfate [extracellular space] → H+ [cytosol] + Sulfate [cytosol]
   Genes: WP_027430908.1

37. Sulfur diffusion (St)
   Sulfur [extracellular space] ⇌ Sulfur [cytosol]
   Genes: none (spontaneous)

38. Sucrose transport via PEP:Pyr PTS (SUCpts)
   Phosphoenolpyruvate [cytosol] + Sucrose [extracellular space] → Pyruvate [cytosol] + Sucrose 6-phosphate [cytosol]
   Genes: WP_034245171.1 or (WP_027431272.1 and WP_027431279.1 and WP_034245171.1)

39. Trehalose transport via PEP:Pyr PTS (TREpts), EC 2.7.1.69
   Phosphoenolpyruvate [cytosol] + Trehalose [extracellular space] → Pyruvate [cytosol] + Alpha,alpha'-Trehalose 6-phosphate [cytosol]

40. Tetradecanoate transport via proton symport (TTDCAt2pp)
   H+ [periplasm] + Tetradecanoate (n-C14:0) [periplasm] → H+ [cytosol] + Tetradecanoate (n-C14:0) [cytosol]

41. Uracil transport in via proton symport (URAt2)
   H+ [extracellular space] + Uracil [extracellular space] → H+ [cytosol] + Uracil [cytosol]
   Genes: WP_027431266.1

42. D-xylose transport in via proton symport (XYLt2)
   H+ [extracellular space] + D-Xylose [extracellular space] → H+ [cytosol] + D-Xylose [cytosol]

43. Zinc transport out via antiport (ZN2t4)
   Zinc [cytosol] + H+ [extracellular space] + Potassium [extracellular space] → H+ [cytosol] + Potassium [cytosol] + Zinc [extracellular space]
   Genes: WP_027430213.1